One subsystem of AGORA 1.03 Paraprevotella clara YIT 11840, a genome-scale metabolic model of Paraprevotella clara YIT 11840: 12 reactions and 11 genes.

- dCMP + H2O + H+ <=> dUMP + Ammonium in the cytosol. DCMP Deaminase (EC 3.5.4.12), encoded by g.27713.CDS.1367.
- dUMP + H2O => Deoxyuridine + phosphate in the cytosol. 5-Nucleotidase (dUMP) (EC 3.1.3.5, 3.1.3.89), encoded by (g.27713.CDS.2722 or g.27713.CDS.295 or g.27713.CDS.373) or g.27713.CDS.2072.
- dCTP + 2 H2O => dUMP + Ammonium + Diphosphate in the cytosol. dCTP aminohydrolase (dUMP-forming), encoded by g.27713.CDS.2940.
- 5,6-dihydrouracil + H2O => N-carbamoyl-beta-alaninate + H+ in the cytosol. Dihydropyrimidinase (5, 6-Dihydrouracil) (EC 3.5.2.2), encoded by g.27713.CDS.260 or g.27713.CDS.1075.
- 5,6-dihydrothymine + H2O => 3-Ureidoisobutyrate + H+ in the cytosol. Dihydropyrimidinase (Dihydrothymine) (EC 3.5.2.2), encoded by g.27713.CDS.1075 or g.27713.CDS.260.
- dUTP + H2O => dUMP + H+ + Diphosphate in the cytosol. DUTP Diphosphatase (EC 3.6.1.-, 3.6.1.23, 3.6.1.9), encoded by g.27713.CDS.2 or g.27713.CDS.1770.
- H2O + UMP => phosphate + Uridine in the cytosol. 5-Nucleotidase (UMP) (EC 3.1.3.5), encoded by g.27713.CDS.2722 or g.27713.CDS.295 or g.27713.CDS.373.
- dCMP + H2O => Deoxycytidine + phosphate in the cytosol. 5-Nucleotidase (dCMP) (EC 3.1.3.5, 3.1.3.89), encoded by g.27713.CDS.295 or g.27713.CDS.2722 or g.27713.CDS.373.
- Deoxycytidine + H2O + H+ => Deoxyuridine + Ammonium in the cytosol. Deoxycytidine Deaminase (EC 3.5.4.5), encoded by g.27713.CDS.2940 or g.27713.CDS.1286.
- CMP + H2O => Cytidine + phosphate in the cytosol. 5-Nucleotidase (CMP) (EC 3.1.3.5, 3.1.3.91), encoded by g.27713.CDS.2722 or g.27713.CDS.295 or g.27713.CDS.373.
- Cytidine + H2O + H+ => Ammonium + Uridine in the cytosol. Cytidine Deaminase (EC 3.5.4.5), encoded by g.27713.CDS.2940 or g.27713.CDS.1286.
- dTMP + H2O => phosphate + Thymidine in the cytosol. 5-Nucleotidase (dTMP) (EC 3.1.3.35, 3.1.3.5, 3.1.3.89), encoded by g.27713.CDS.373 or g.27713.CDS.2722 or g.27713.CDS.295.

Genes: g.27713.CDS.2940, g.27713.CDS.1286, g.27713.CDS.1367, g.27713.CDS.260, g.27713.CDS.1075, g.27713.CDS.2, g.27713.CDS.1770, g.27713.CDS.2722, g.27713.CDS.295, g.27713.CDS.373, g.27713.CDS.2072

Subsystem: Pyrimidine catabolism